Pelethenecus_faecipullorum_corn_gapFilled_adapted (ParkinsonLab/Chicken_microbiome), a genome-scale metabolic model of an organism or community that the file does not name: subsystems with one or two reactions (part 1 of 3)

PWY2B4Q-9
1. ATP phosphohydrolase (protein-secreting) (rxn00062_c0), EC 7.6.2.2, 3.6.3.44
   H2O + ATP → ADP + Phosphate + H+  (cytosol)
   Genes: (k141_101_50572_52320 or k141_101_48759_50537 or k141_112_9228_9956 or k141_112_31780_32664 or k141_123_79908_79102 or k141_123_4975_3458 or k141_31_5101_6846 or k141_31_7142_8734 or k141_63_14611_13472 or k141_67_14231_15952 or k141_67_16269_17735 or k141_77_40844_39489 or k141_80_1868_1068 or k141_83_12511_14031 or k141_83_5122_6624 or k141_90_47149_45611 or k141_91_8467_9375 or k141_92_34738_36363 or k141_92_61644_63347) and (k141_112_19315_20415 or k141_118_32860_31802 or k141_68_8855_7719 or k141_82_36574_37323 or k141_90_10750_9671 or k141_96_14768_15859) and (k141_119_23817_25367 or k141_120_1495_2943 or k141_92_63397_65094 or k141_92_36461_38221 or k141_96_28499_30262 or k141_96_30267_31988) and k141_120_3081_4670 and k141_83_19099_21900 and (k141_91_31678_32964 or k141_96_22557_24038) and k141_96_24924_26300
2. ATP phosphohydrolase (lipopolysaccharide-exporting) (rxn08787_c0), EC 7.5.2.5, 3.6.3.39
   H2O [cytosol] + ATP [cytosol] + kdo2-lipid a [cytosol] → ADP [cytosol] + Phosphate [cytosol] + H+ [cytosol] + kdo2-lipid a [extracellular space]
   Genes: k141_119_23817_25367 or k141_92_61647_63350 or k141_92_36461_38221

arsenate detoxification III (mycothiol)
1. ATP phosphohydrolase (protein-secreting) (rxn00062_c0), EC 7.6.2.2, 3.6.3.44
   H2O + ATP → ADP + Phosphate + H+  (cytosol)
   Genes: (k141_101_50572_52320 or k141_101_48759_50537 or k141_112_9228_9956 or k141_112_31780_32664 or k141_123_79908_79102 or k141_123_4975_3458 or k141_31_5101_6846 or k141_31_7142_8734 or k141_63_14611_13472 or k141_67_14231_15952 or k141_67_16269_17735 or k141_77_40844_39489 or k141_80_1868_1068 or k141_83_12511_14031 or k141_83_5122_6624 or k141_90_47149_45611 or k141_91_8467_9375 or k141_92_34738_36363 or k141_92_61644_63347) and (k141_112_19315_20415 or k141_118_32860_31802 or k141_68_8855_7719 or k141_82_36574_37323 or k141_90_10750_9671 or k141_96_14768_15859) and (k141_119_23817_25367 or k141_120_1495_2943 or k141_92_63397_65094 or k141_92_36461_38221 or k141_96_28499_30262 or k141_96_30267_31988) and k141_120_3081_4670 and k141_83_19099_21900 and (k141_91_31678_32964 or k141_96_22557_24038) and k141_96_24924_26300
2. ATP phosphohydrolase (ferric-ion-transporting) (rxn05195_c0), EC 3.6.3.30, 7.2.2.e
   H2O [cytosol] + ATP [cytosol] + fe3 [extracellular space] → ADP [cytosol] + Phosphate [cytosol] + H+ [cytosol] + fe3 [cytosol]
   Genes: k141_112_19315_20415 or k141_112_31780_32664 or k141_118_32818_31799 or k141_123_4975_3458 or k141_63_14611_13472 or k141_68_8855_7719 or k141_80_1868_1068 or k141_83_5122_6624 or k141_90_10750_9671 or k141_90_47155_45632 or k141_91_8467_9375 or k141_96_14768_15862 or k141_112_46337_44124 or k141_119_23817_25367 or k141_92_56183_57970 or k141_92_36512_38230

oleandomycin activation/inactivation
1. ATP phosphohydrolase (protein-secreting) (rxn00062_c0), EC 7.6.2.2, 3.6.3.44
   H2O + ATP → ADP + Phosphate + H+  (cytosol)
   Genes: (k141_101_50572_52320 or k141_101_48759_50537 or k141_112_9228_9956 or k141_112_31780_32664 or k141_123_79908_79102 or k141_123_4975_3458 or k141_31_5101_6846 or k141_31_7142_8734 or k141_63_14611_13472 or k141_67_14231_15952 or k141_67_16269_17735 or k141_77_40844_39489 or k141_80_1868_1068 or k141_83_12511_14031 or k141_83_5122_6624 or k141_90_47149_45611 or k141_91_8467_9375 or k141_92_34738_36363 or k141_92_61644_63347) and (k141_112_19315_20415 or k141_118_32860_31802 or k141_68_8855_7719 or k141_82_36574_37323 or k141_90_10750_9671 or k141_96_14768_15859) and (k141_119_23817_25367 or k141_120_1495_2943 or k141_92_63397_65094 or k141_92_36461_38221 or k141_96_28499_30262 or k141_96_30267_31988) and k141_120_3081_4670 and k141_83_19099_21900 and (k141_91_31678_32964 or k141_96_22557_24038) and k141_96_24924_26300
2. xenobiotic-transporting ATPase (rxn05641_c0), EC 7.6.2.2, 3.6.3.44
   H2O [cytosol] + ATP [cytosol] + Puromycin [cytosol] → ADP [cytosol] + Phosphate [cytosol] + H+ [cytosol] + Puromycin [extracellular space]
   Genes: (k141_101_50572_52320 or k141_101_48759_50537 or k141_112_9228_9956 or k141_31_5101_6846 or k141_31_7142_8734 or k141_67_14231_15952 or k141_67_16269_17735 or k141_83_12511_14031 or k141_92_34738_36363 or k141_92_61644_63347) and (k141_119_23817_25367 or k141_120_1495_2943 or k141_92_63397_65094 or k141_92_36461_38221 or k141_96_28499_30262 or k141_96_30267_31988) and k141_120_3081_4670 and k141_83_19099_21900

poly(ribitol phosphate) wall teichoic acid biosynthesis I (B. subtilis)
1. ATP phosphohydrolase (protein-secreting) (rxn00062_c0), EC 7.6.2.2, 3.6.3.44
   H2O + ATP → ADP + Phosphate + H+  (cytosol)
   Genes: (k141_101_50572_52320 or k141_101_48759_50537 or k141_112_9228_9956 or k141_112_31780_32664 or k141_123_79908_79102 or k141_123_4975_3458 or k141_31_5101_6846 or k141_31_7142_8734 or k141_63_14611_13472 or k141_67_14231_15952 or k141_67_16269_17735 or k141_77_40844_39489 or k141_80_1868_1068 or k141_83_12511_14031 or k141_83_5122_6624 or k141_90_47149_45611 or k141_91_8467_9375 or k141_92_34738_36363 or k141_92_61644_63347) and (k141_112_19315_20415 or k141_118_32860_31802 or k141_68_8855_7719 or k141_82_36574_37323 or k141_90_10750_9671 or k141_96_14768_15859) and (k141_119_23817_25367 or k141_120_1495_2943 or k141_92_63397_65094 or k141_92_36461_38221 or k141_96_28499_30262 or k141_96_30267_31988) and k141_120_3081_4670 and k141_83_19099_21900 and (k141_91_31678_32964 or k141_96_22557_24038) and k141_96_24924_26300

poly(ribitol phosphate) wall teichoic acid biosynthesis II (S. aureus)
1. ATP phosphohydrolase (protein-secreting) (rxn00062_c0), EC 7.6.2.2, 3.6.3.44
   H2O + ATP → ADP + Phosphate + H+  (cytosol)
   Genes: (k141_101_50572_52320 or k141_101_48759_50537 or k141_112_9228_9956 or k141_112_31780_32664 or k141_123_79908_79102 or k141_123_4975_3458 or k141_31_5101_6846 or k141_31_7142_8734 or k141_63_14611_13472 or k141_67_14231_15952 or k141_67_16269_17735 or k141_77_40844_39489 or k141_80_1868_1068 or k141_83_12511_14031 or k141_83_5122_6624 or k141_90_47149_45611 or k141_91_8467_9375 or k141_92_34738_36363 or k141_92_61644_63347) and (k141_112_19315_20415 or k141_118_32860_31802 or k141_68_8855_7719 or k141_82_36574_37323 or k141_90_10750_9671 or k141_96_14768_15859) and (k141_119_23817_25367 or k141_120_1495_2943 or k141_92_63397_65094 or k141_92_36461_38221 or k141_96_28499_30262 or k141_96_30267_31988) and k141_120_3081_4670 and k141_83_19099_21900 and (k141_91_31678_32964 or k141_96_22557_24038) and k141_96_24924_26300

poly(3-O-beta-D-glucopyranosyl-N-acetylgalactosamine 1-phosphate) wall teichoic acid biosynthesis
1. ATP phosphohydrolase (protein-secreting) (rxn00062_c0), EC 7.6.2.2, 3.6.3.44
   H2O + ATP → ADP + Phosphate + H+  (cytosol)
   Genes: (k141_101_50572_52320 or k141_101_48759_50537 or k141_112_9228_9956 or k141_112_31780_32664 or k141_123_79908_79102 or k141_123_4975_3458 or k141_31_5101_6846 or k141_31_7142_8734 or k141_63_14611_13472 or k141_67_14231_15952 or k141_67_16269_17735 or k141_77_40844_39489 or k141_80_1868_1068 or k141_83_12511_14031 or k141_83_5122_6624 or k141_90_47149_45611 or k141_91_8467_9375 or k141_92_34738_36363 or k141_92_61644_63347) and (k141_112_19315_20415 or k141_118_32860_31802 or k141_68_8855_7719 or k141_82_36574_37323 or k141_90_10750_9671 or k141_96_14768_15859) and (k141_119_23817_25367 or k141_120_1495_2943 or k141_92_63397_65094 or k141_92_36461_38221 or k141_96_28499_30262 or k141_96_30267_31988) and k141_120_3081_4670 and k141_83_19099_21900 and (k141_91_31678_32964 or k141_96_22557_24038) and k141_96_24924_26300

ATP biosynthesis
1. ATP phosphohydrolase (protein-secreting) (rxn00062_c0), EC 7.6.2.2, 3.6.3.44
   H2O + ATP → ADP + Phosphate + H+  (cytosol)
   Genes: (k141_101_50572_52320 or k141_101_48759_50537 or k141_112_9228_9956 or k141_112_31780_32664 or k141_123_79908_79102 or k141_123_4975_3458 or k141_31_5101_6846 or k141_31_7142_8734 or k141_63_14611_13472 or k141_67_14231_15952 or k141_67_16269_17735 or k141_77_40844_39489 or k141_80_1868_1068 or k141_83_12511_14031 or k141_83_5122_6624 or k141_90_47149_45611 or k141_91_8467_9375 or k141_92_34738_36363 or k141_92_61644_63347) and (k141_112_19315_20415 or k141_118_32860_31802 or k141_68_8855_7719 or k141_82_36574_37323 or k141_90_10750_9671 or k141_96_14768_15859) and (k141_119_23817_25367 or k141_120_1495_2943 or k141_92_63397_65094 or k141_92_36461_38221 or k141_96_28499_30262 or k141_96_30267_31988) and k141_120_3081_4670 and k141_83_19099_21900 and (k141_91_31678_32964 or k141_96_22557_24038) and k141_96_24924_26300

arsenate detoxification II
1. ATP phosphohydrolase (protein-secreting) (rxn00062_c0), EC 7.6.2.2, 3.6.3.44
   H2O + ATP → ADP + Phosphate + H+  (cytosol)
   Genes: (k141_101_50572_52320 or k141_101_48759_50537 or k141_112_9228_9956 or k141_112_31780_32664 or k141_123_79908_79102 or k141_123_4975_3458 or k141_31_5101_6846 or k141_31_7142_8734 or k141_63_14611_13472 or k141_67_14231_15952 or k141_67_16269_17735 or k141_77_40844_39489 or k141_80_1868_1068 or k141_83_12511_14031 or k141_83_5122_6624 or k141_90_47149_45611 or k141_91_8467_9375 or k141_92_34738_36363 or k141_92_61644_63347) and (k141_112_19315_20415 or k141_118_32860_31802 or k141_68_8855_7719 or k141_82_36574_37323 or k141_90_10750_9671 or k141_96_14768_15859) and (k141_119_23817_25367 or k141_120_1495_2943 or k141_92_63397_65094 or k141_92_36461_38221 or k141_96_28499_30262 or k141_96_30267_31988) and k141_120_3081_4670 and k141_83_19099_21900 and (k141_91_31678_32964 or k141_96_22557_24038) and k141_96_24924_26300
2. ATP phosphohydrolase (ferric-ion-transporting) (rxn05195_c0), EC 3.6.3.30, 7.2.2.e
   H2O [cytosol] + ATP [cytosol] + fe3 [extracellular space] → ADP [cytosol] + Phosphate [cytosol] + H+ [cytosol] + fe3 [cytosol]
   Genes: k141_112_19315_20415 or k141_112_31780_32664 or k141_118_32818_31799 or k141_123_4975_3458 or k141_63_14611_13472 or k141_68_8855_7719 or k141_80_1868_1068 or k141_83_5122_6624 or k141_90_10750_9671 or k141_90_47155_45632 or k141_91_8467_9375 or k141_96_14768_15862 or k141_112_46337_44124 or k141_119_23817_25367 or k141_92_56183_57970 or k141_92_36512_38230

roxarsone degradation I
1. ATP phosphohydrolase (protein-secreting) (rxn00062_c0), EC 7.6.2.2, 3.6.3.44
   H2O + ATP → ADP + Phosphate + H+  (cytosol)
   Genes: (k141_101_50572_52320 or k141_101_48759_50537 or k141_112_9228_9956 or k141_112_31780_32664 or k141_123_79908_79102 or k141_123_4975_3458 or k141_31_5101_6846 or k141_31_7142_8734 or k141_63_14611_13472 or k141_67_14231_15952 or k141_67_16269_17735 or k141_77_40844_39489 or k141_80_1868_1068 or k141_83_12511_14031 or k141_83_5122_6624 or k141_90_47149_45611 or k141_91_8467_9375 or k141_92_34738_36363 or k141_92_61644_63347) and (k141_112_19315_20415 or k141_118_32860_31802 or k141_68_8855_7719 or k141_82_36574_37323 or k141_90_10750_9671 or k141_96_14768_15859) and (k141_119_23817_25367 or k141_120_1495_2943 or k141_92_63397_65094 or k141_92_36461_38221 or k141_96_28499_30262 or k141_96_30267_31988) and k141_120_3081_4670 and k141_83_19099_21900 and (k141_91_31678_32964 or k141_96_22557_24038) and k141_96_24924_26300
2. ATP phosphohydrolase (ferric-ion-transporting) (rxn05195_c0), EC 3.6.3.30, 7.2.2.e
   H2O [cytosol] + ATP [cytosol] + fe3 [extracellular space] → ADP [cytosol] + Phosphate [cytosol] + H+ [cytosol] + fe3 [cytosol]
   Genes: k141_112_19315_20415 or k141_112_31780_32664 or k141_118_32818_31799 or k141_123_4975_3458 or k141_63_14611_13472 or k141_68_8855_7719 or k141_80_1868_1068 or k141_83_5122_6624 or k141_90_10750_9671 or k141_90_47155_45632 or k141_91_8467_9375 or k141_96_14768_15862 or k141_112_46337_44124 or k141_119_23817_25367 or k141_92_56183_57970 or k141_92_36512_38230

PWY-8421
1. ATP phosphohydrolase (protein-secreting) (rxn00062_c0), EC 7.6.2.2, 3.6.3.44
   H2O + ATP → ADP + Phosphate + H+  (cytosol)
   Genes: (k141_101_50572_52320 or k141_101_48759_50537 or k141_112_9228_9956 or k141_112_31780_32664 or k141_123_79908_79102 or k141_123_4975_3458 or k141_31_5101_6846 or k141_31_7142_8734 or k141_63_14611_13472 or k141_67_14231_15952 or k141_67_16269_17735 or k141_77_40844_39489 or k141_80_1868_1068 or k141_83_12511_14031 or k141_83_5122_6624 or k141_90_47149_45611 or k141_91_8467_9375 or k141_92_34738_36363 or k141_92_61644_63347) and (k141_112_19315_20415 or k141_118_32860_31802 or k141_68_8855_7719 or k141_82_36574_37323 or k141_90_10750_9671 or k141_96_14768_15859) and (k141_119_23817_25367 or k141_120_1495_2943 or k141_92_63397_65094 or k141_92_36461_38221 or k141_96_28499_30262 or k141_96_30267_31988) and k141_120_3081_4670 and k141_83_19099_21900 and (k141_91_31678_32964 or k141_96_22557_24038) and k141_96_24924_26300
2. ATP phosphohydrolase (lipopolysaccharide-exporting) (rxn08787_c0), EC 7.5.2.5, 3.6.3.39
   H2O [cytosol] + ATP [cytosol] + kdo2-lipid a [cytosol] → ADP [cytosol] + Phosphate [cytosol] + H+ [cytosol] + kdo2-lipid a [extracellular space]
   Genes: k141_119_23817_25367 or k141_92_61647_63350 or k141_92_36461_38221

PWY-8422
1. ATP phosphohydrolase (protein-secreting) (rxn00062_c0), EC 7.6.2.2, 3.6.3.44
   H2O + ATP → ADP + Phosphate + H+  (cytosol)
   Genes: (k141_101_50572_52320 or k141_101_48759_50537 or k141_112_9228_9956 or k141_112_31780_32664 or k141_123_79908_79102 or k141_123_4975_3458 or k141_31_5101_6846 or k141_31_7142_8734 or k141_63_14611_13472 or k141_67_14231_15952 or k141_67_16269_17735 or k141_77_40844_39489 or k141_80_1868_1068 or k141_83_12511_14031 or k141_83_5122_6624 or k141_90_47149_45611 or k141_91_8467_9375 or k141_92_34738_36363 or k141_92_61644_63347) and (k141_112_19315_20415 or k141_118_32860_31802 or k141_68_8855_7719 or k141_82_36574_37323 or k141_90_10750_9671 or k141_96_14768_15859) and (k141_119_23817_25367 or k141_120_1495_2943 or k141_92_63397_65094 or k141_92_36461_38221 or k141_96_28499_30262 or k141_96_30267_31988) and k141_120_3081_4670 and k141_83_19099_21900 and (k141_91_31678_32964 or k141_96_22557_24038) and k141_96_24924_26300
2. ATP phosphohydrolase (lipopolysaccharide-exporting) (rxn08787_c0), EC 7.5.2.5, 3.6.3.39
   H2O [cytosol] + ATP [cytosol] + kdo2-lipid a [cytosol] → ADP [cytosol] + Phosphate [cytosol] + H+ [cytosol] + kdo2-lipid a [extracellular space]
   Genes: k141_119_23817_25367 or k141_92_61647_63350 or k141_92_36461_38221

PWY-8423
1. ATP phosphohydrolase (protein-secreting) (rxn00062_c0), EC 7.6.2.2, 3.6.3.44
   H2O + ATP → ADP + Phosphate + H+  (cytosol)
   Genes: (k141_101_50572_52320 or k141_101_48759_50537 or k141_112_9228_9956 or k141_112_31780_32664 or k141_123_79908_79102 or k141_123_4975_3458 or k141_31_5101_6846 or k141_31_7142_8734 or k141_63_14611_13472 or k141_67_14231_15952 or k141_67_16269_17735 or k141_77_40844_39489 or k141_80_1868_1068 or k141_83_12511_14031 or k141_83_5122_6624 or k141_90_47149_45611 or k141_91_8467_9375 or k141_92_34738_36363 or k141_92_61644_63347) and (k141_112_19315_20415 or k141_118_32860_31802 or k141_68_8855_7719 or k141_82_36574_37323 or k141_90_10750_9671 or k141_96_14768_15859) and (k141_119_23817_25367 or k141_120_1495_2943 or k141_92_63397_65094 or k141_92_36461_38221 or k141_96_28499_30262 or k141_96_30267_31988) and k141_120_3081_4670 and k141_83_19099_21900 and (k141_91_31678_32964 or k141_96_22557_24038) and k141_96_24924_26300
2. ATP phosphohydrolase (lipopolysaccharide-exporting) (rxn08787_c0), EC 7.5.2.5, 3.6.3.39
   H2O [cytosol] + ATP [cytosol] + kdo2-lipid a [cytosol] → ADP [cytosol] + Phosphate [cytosol] + H+ [cytosol] + kdo2-lipid a [extracellular space]
   Genes: k141_119_23817_25367 or k141_92_61647_63350 or k141_92_36461_38221

poly(glycerol phosphate) wall teichoic acid biosynthesis
1. ATP phosphohydrolase (protein-secreting) (rxn00062_c0), EC 7.6.2.2, 3.6.3.44
   H2O + ATP → ADP + Phosphate + H+  (cytosol)
   Genes: (k141_101_50572_52320 or k141_101_48759_50537 or k141_112_9228_9956 or k141_112_31780_32664 or k141_123_79908_79102 or k141_123_4975_3458 or k141_31_5101_6846 or k141_31_7142_8734 or k141_63_14611_13472 or k141_67_14231_15952 or k141_67_16269_17735 or k141_77_40844_39489 or k141_80_1868_1068 or k141_83_12511_14031 or k141_83_5122_6624 or k141_90_47149_45611 or k141_91_8467_9375 or k141_92_34738_36363 or k141_92_61644_63347) and (k141_112_19315_20415 or k141_118_32860_31802 or k141_68_8855_7719 or k141_82_36574_37323 or k141_90_10750_9671 or k141_96_14768_15859) and (k141_119_23817_25367 or k141_120_1495_2943 or k141_92_63397_65094 or k141_92_36461_38221 or k141_96_28499_30262 or k141_96_30267_31988) and k141_120_3081_4670 and k141_83_19099_21900 and (k141_91_31678_32964 or k141_96_22557_24038) and k141_96_24924_26300

PI-ABC-TRANS
1. ATP phosphohydrolase (protein-secreting) (rxn00062_c0), EC 7.6.2.2, 3.6.3.44
   H2O + ATP → ADP + Phosphate + H+  (cytosol)
   Genes: (k141_101_50572_52320 or k141_101_48759_50537 or k141_112_9228_9956 or k141_112_31780_32664 or k141_123_79908_79102 or k141_123_4975_3458 or k141_31_5101_6846 or k141_31_7142_8734 or k141_63_14611_13472 or k141_67_14231_15952 or k141_67_16269_17735 or k141_77_40844_39489 or k141_80_1868_1068 or k141_83_12511_14031 or k141_83_5122_6624 or k141_90_47149_45611 or k141_91_8467_9375 or k141_92_34738_36363 or k141_92_61644_63347) and (k141_112_19315_20415 or k141_118_32860_31802 or k141_68_8855_7719 or k141_82_36574_37323 or k141_90_10750_9671 or k141_96_14768_15859) and (k141_119_23817_25367 or k141_120_1495_2943 or k141_92_63397_65094 or k141_92_36461_38221 or k141_96_28499_30262 or k141_96_30267_31988) and k141_120_3081_4670 and k141_83_19099_21900 and (k141_91_31678_32964 or k141_96_22557_24038) and k141_96_24924_26300
2. phosphate-transporting ATPase (rxn05145_c0), EC 3.6.3.27, 3.A.1.7.-, 7.3.2.1
   H2O [cytosol] + ATP [cytosol] + Phosphate [extracellular space] → ADP [cytosol] + 2 Phosphate [cytosol] + H+ [cytosol]
   Genes: ((k141_101_48759_50537 or k141_101_50572_52320 or k141_112_31780_32664 or k141_119_23817_25367 or k141_123_79908_79102 or k141_31_5101_6846 or k141_31_6905_8743 or k141_67_14231_15952 or k141_67_16110_17723 or k141_92_63397_65094 or k141_92_61647_63350 or k141_92_36461_38221 or k141_92_34738_36363 or k141_96_30267_31988 or k141_96_28499_30262) and k141_82_36574_37323) or k141_112_19315_20415 or k141_118_32806_31811 or k141_123_76770_75745

NA-F0F1ATPSYN
1. ATP phosphohydrolase (protein-secreting) (rxn00062_c0), EC 7.6.2.2, 3.6.3.44
   H2O + ATP → ADP + Phosphate + H+  (cytosol)
   Genes: (k141_101_50572_52320 or k141_101_48759_50537 or k141_112_9228_9956 or k141_112_31780_32664 or k141_123_79908_79102 or k141_123_4975_3458 or k141_31_5101_6846 or k141_31_7142_8734 or k141_63_14611_13472 or k141_67_14231_15952 or k141_67_16269_17735 or k141_77_40844_39489 or k141_80_1868_1068 or k141_83_12511_14031 or k141_83_5122_6624 or k141_90_47149_45611 or k141_91_8467_9375 or k141_92_34738_36363 or k141_92_61644_63347) and (k141_112_19315_20415 or k141_118_32860_31802 or k141_68_8855_7719 or k141_82_36574_37323 or k141_90_10750_9671 or k141_96_14768_15859) and (k141_119_23817_25367 or k141_120_1495_2943 or k141_92_63397_65094 or k141_92_36461_38221 or k141_96_28499_30262 or k141_96_30267_31988) and k141_120_3081_4670 and k141_83_19099_21900 and (k141_91_31678_32964 or k141_96_22557_24038) and k141_96_24924_26300

urea cycle
1. Carbon-dioxide:ammonia ligase (ADP-forming,carbamate-phosphorylating) (rxn00113_c0), EC 6.3.4.16, 2.7.2.5
   H2O + 2 ATP + CO2 + NH3 → 2 ADP + Phosphate + 3 H+ + Carbamoylphosphate  (cytosol)
   Genes: k141_95_53638_56781

guadinomine B biosynthesis
1. Carbon-dioxide:ammonia ligase (ADP-forming,carbamate-phosphorylating) (rxn00113_c0), EC 6.3.4.16, 2.7.2.5
   H2O + 2 ATP + CO2 + NH3 → 2 ADP + Phosphate + 3 H+ + Carbamoylphosphate  (cytosol)
   Genes: k141_95_53638_56781

flavin biosynthesis IV (mammalian)
1. ATP:riboflavin 5'-phosphotransferase (rxn00392_c0), EC 2.7.1.26
   ATP + Riboflavin → ADP + H+ + FMN  (cytosol)
   Genes: k141_122_7353_8228
2. ATP:FMN adenylyltransferase (rxn00122_c0), EC 2.7.7.2
   ATP + FMN ⇌ PPi + FAD  (cytosol)
   Genes: k141_122_7353_8228

flavin biosynthesis I (bacteria and plants)
1. ATP:riboflavin 5'-phosphotransferase (rxn00392_c0), EC 2.7.1.26
   ATP + Riboflavin → ADP + H+ + FMN  (cytosol)
   Genes: k141_122_7353_8228
2. ATP:FMN adenylyltransferase (rxn00122_c0), EC 2.7.7.2
   ATP + FMN ⇌ PPi + FAD  (cytosol)
   Genes: k141_122_7353_8228

L-methionine degradation I (to L-homocysteine)
1. ATP:L-methionine S-adenosyltransferase (rxn00126_c0), EC 2.5.1.6, 2.4.2.13
   H2O + ATP + L-Methionine → Phosphate + H+ + PPi + S-Adenosyl-L-methionine  (cytosol)
   Genes: k141_82_46724_47854
2. ATP:L-selenomethione S-adenosyltransferase (rxn03264_c0), EC 2.5.1.6, 2.4.2.13
   H2O + ATP + Selenomethionine → Phosphate + H+ + PPi + Se-Adenosylselenomethionine  (cytosol)
   Genes: k141_82_46724_47854

S-adenosyl-L-methionine cycle II
1. ATP:L-methionine S-adenosyltransferase (rxn00126_c0), EC 2.5.1.6, 2.4.2.13
   H2O + ATP + L-Methionine → Phosphate + H+ + PPi + S-Adenosyl-L-methionine  (cytosol)
   Genes: k141_82_46724_47854
2. ATP:L-selenomethione S-adenosyltransferase (rxn03264_c0), EC 2.5.1.6, 2.4.2.13
   H2O + ATP + Selenomethionine → Phosphate + H+ + PPi + Se-Adenosylselenomethionine  (cytosol)
   Genes: k141_82_46724_47854

S-adenosyl-L-methionine salvage I
1. ATP:L-methionine S-adenosyltransferase (rxn00126_c0), EC 2.5.1.6, 2.4.2.13
   H2O + ATP + L-Methionine → Phosphate + H+ + PPi + S-Adenosyl-L-methionine  (cytosol)
   Genes: k141_82_46724_47854
2. ATP:L-selenomethione S-adenosyltransferase (rxn03264_c0), EC 2.5.1.6, 2.4.2.13
   H2O + ATP + Selenomethionine → Phosphate + H+ + PPi + Se-Adenosylselenomethionine  (cytosol)
   Genes: k141_82_46724_47854

S-adenosyl-L-methionine biosynthesis
1. ATP:L-methionine S-adenosyltransferase (rxn00126_c0), EC 2.5.1.6, 2.4.2.13
   H2O + ATP + L-Methionine → Phosphate + H+ + PPi + S-Adenosyl-L-methionine  (cytosol)
   Genes: k141_82_46724_47854
2. ATP:L-selenomethione S-adenosyltransferase (rxn03264_c0), EC 2.5.1.6, 2.4.2.13
   H2O + ATP + Selenomethionine → Phosphate + H+ + PPi + Se-Adenosylselenomethionine  (cytosol)
   Genes: k141_82_46724_47854

PWY-6151-GS
1. ATP:L-methionine S-adenosyltransferase (rxn00126_c0), EC 2.5.1.6, 2.4.2.13
   H2O + ATP + L-Methionine → Phosphate + H+ + PPi + S-Adenosyl-L-methionine  (cytosol)
   Genes: k141_82_46724_47854
2. ATP:L-selenomethione S-adenosyltransferase (rxn03264_c0), EC 2.5.1.6, 2.4.2.13
   H2O + ATP + Selenomethionine → Phosphate + H+ + PPi + Se-Adenosylselenomethionine  (cytosol)
   Genes: k141_82_46724_47854

SO4ASSIM-PWY2
1. Adenosine 3',5'-bisphosphate 3'-phosphohydrolase (rxn00137_c0), EC 3.1.3.7
   H2O + Adenosine 3-5-bisphosphate → Phosphate + AMP  (cytosol)
   Genes: k141_118_24075_23242
2. 3'-Phospho-5'-adenylyl sulfate 3'-phosphohydrolase (rxn00360_c0), EC 3.1.3.7
   H2O + 3-phosphoadenylylsulfate → Phosphate + APS  (cytosol)
   Genes: k141_118_24075_23242

L-isoleucine biosynthesis I (from threonine)
1. L-serine ammonia-lyase (rxn00165_c0), EC 4.3.1.17, 4.2.1.13
   L-Serine → NH3 + Pyruvate  (cytosol)
   Genes: k141_95_32512_33678

L-threonine degradation I
1. L-serine ammonia-lyase (rxn00165_c0), EC 4.3.1.17, 4.2.1.13
   L-Serine → NH3 + Pyruvate  (cytosol)
   Genes: k141_95_32512_33678
2. ATP:branched-chain-fatty-acid 1-phosphotransferase (rxn02812_c0), EC 2.7.2.7, 2.7.2.1, 2.7.2.15, 2.7.2.14
   ATP + H+ + Isobutyrate ⇌ ADP + 2-Methylpropionyl phosphate  (cytosol)
   Genes: k141_123_72282_71104

2-aminoethylphosphonate degradation I
1. acetaldehyde:NAD+ oxidoreductase (CoA-acetylating) (rxn00171_c0), EC 1.2.1.10
   NAD + CoA + Acetaldehyde ⇌ H+ + Acetyl-CoA + NADH  (cytosol)
   Genes: k141_123_20057_17466
2. butanal:NAD+ oxidoreductase (CoA-acylating) (rxn00869_c0), EC 1.2.1.57
   NAD + CoA + Butanal ⇌ H+ + NADH + Butyryl-CoA  (cytosol)
   Genes: k141_123_20084_17490

2-hydroxypenta-2,4-dienoate degradation
1. acetaldehyde:NAD+ oxidoreductase (CoA-acetylating) (rxn00171_c0), EC 1.2.1.10
   NAD + CoA + Acetaldehyde ⇌ H+ + Acetyl-CoA + NADH  (cytosol)
   Genes: k141_123_20057_17466
2. butanal:NAD+ oxidoreductase (CoA-acylating) (rxn00869_c0), EC 1.2.1.57
   NAD + CoA + Butanal ⇌ H+ + NADH + Butyryl-CoA  (cytosol)
   Genes: k141_123_20084_17490

L-threonine degradation IV
1. acetaldehyde:NAD+ oxidoreductase (CoA-acetylating) (rxn00171_c0), EC 1.2.1.10
   NAD + CoA + Acetaldehyde ⇌ H+ + Acetyl-CoA + NADH  (cytosol)
   Genes: k141_123_20057_17466
2. butanal:NAD+ oxidoreductase (CoA-acylating) (rxn00869_c0), EC 1.2.1.57
   NAD + CoA + Butanal ⇌ H+ + NADH + Butyryl-CoA  (cytosol)
   Genes: k141_123_20084_17490

triethylamine degradation
1. acetaldehyde:NAD+ oxidoreductase (CoA-acetylating) (rxn00171_c0), EC 1.2.1.10
   NAD + CoA + Acetaldehyde ⇌ H+ + Acetyl-CoA + NADH  (cytosol)
   Genes: k141_123_20057_17466
2. butanal:NAD+ oxidoreductase (CoA-acylating) (rxn00869_c0), EC 1.2.1.57
   NAD + CoA + Butanal ⇌ H+ + NADH + Butyryl-CoA  (cytosol)
   Genes: k141_123_20084_17490

sulfoacetaldehyde degradation IV
1. acetaldehyde:NAD+ oxidoreductase (CoA-acetylating) (rxn00171_c0), EC 1.2.1.10
   NAD + CoA + Acetaldehyde ⇌ H+ + Acetyl-CoA + NADH  (cytosol)
   Genes: k141_123_20057_17466
2. butanal:NAD+ oxidoreductase (CoA-acylating) (rxn00869_c0), EC 1.2.1.57
   NAD + CoA + Butanal ⇌ H+ + NADH + Butyryl-CoA  (cytosol)
   Genes: k141_123_20084_17490

L-alanine degradation II (to D-lactate)
1. L-Glutamate:NAD+ oxidoreductase (deaminating) (rxn00182_c0), EC 1.4.1.3
   H2O + NAD + L-Glutamate ⇌ H+ + NH3 + NADH + 2-Oxoglutarate  (cytosol)
   Genes: k141_77_39063_37723

L-glutamate degradation I
1. L-Glutamate:NAD+ oxidoreductase (deaminating) (rxn00182_c0), EC 1.4.1.3
   H2O + NAD + L-Glutamate ⇌ H+ + NH3 + NADH + 2-Oxoglutarate  (cytosol)
   Genes: k141_77_39063_37723

L-glutamate biosynthesis II
1. L-Glutamate:NAD+ oxidoreductase (deaminating) (rxn00182_c0), EC 1.4.1.3
   H2O + NAD + L-Glutamate ⇌ H+ + NH3 + NADH + 2-Oxoglutarate  (cytosol)
   Genes: k141_77_39063_37723
2. L-Glutamate:NADP+ oxidoreductase (deaminating) (rxn00184_c0), EC 1.4.1.4
   H2O + NADP + L-Glutamate ⇌ H+ + NH3 + 2-Oxoglutarate + NADPH  (cytosol)
   Genes: k141_67_24041_25279 and k141_77_39063_37723

L-glutamate degradation V (via hydroxyglutarate)
1. L-Glutamate:NAD+ oxidoreductase (deaminating) (rxn00182_c0), EC 1.4.1.3
   H2O + NAD + L-Glutamate ⇌ H+ + NH3 + NADH + 2-Oxoglutarate  (cytosol)
   Genes: k141_77_39063_37723

4-aminobutanoate degradation V
1. L-Glutamate:NAD+ oxidoreductase (deaminating) (rxn00182_c0), EC 1.4.1.3
   H2O + NAD + L-Glutamate ⇌ H+ + NH3 + NADH + 2-Oxoglutarate  (cytosol)
   Genes: k141_77_39063_37723

L-glutamate degradation X
1. L-Glutamate:NAD+ oxidoreductase (deaminating) (rxn00182_c0), EC 1.4.1.3
   H2O + NAD + L-Glutamate ⇌ H+ + NH3 + NADH + 2-Oxoglutarate  (cytosol)
   Genes: k141_77_39063_37723
2. L-Glutamate:NADP+ oxidoreductase (deaminating) (rxn00184_c0), EC 1.4.1.4
   H2O + NADP + L-Glutamate ⇌ H+ + NH3 + 2-Oxoglutarate + NADPH  (cytosol)
   Genes: k141_67_24041_25279 and k141_77_39063_37723